Nucleotide Metabolism in an organism or community that the file does not name
Subsystem of SRR9219897.asm1 (Gibbons-Lab/2021_microbiome_course_data), a genome-scale metabolic model of an organism or community that the file does not name. It holds 50 reactions and 21 genes.
The model file names no subsystems; reactions are grouped by the subsystem or pathway that their identifiers have in BiGG, VMH, KEGG or MetaCyc, so a group may be only a fragment of its pathway.

- AMP + Inorganic triphosphate <-> ADP + Diphosphate in the cytosol. Adenylate kinase (Inorganic triphosphate) (EC 2.7.4.3), encoded by k141_1535_23.
- AMP + Inorganic triphosphate <-> ADP + Diphosphate in the cytosol. Adenylate kinase (Inorganic triphosphate), encoded by k141_1535_23.
- ADPribose + H2O -> AMP + Alpha-D-Ribose 5-phosphate + 2 H+ in the cytosol. ADPribose diphosphatase, encoded by k141_1665_11.
- 5-amino-1-(5-phospho-D-ribosyl)imidazole + ATP + Bicarbonate -> 5-amino-1-(5-phospho-D-ribosyl)imidazole-4-carboxylate + ADP + H+ + Phosphate in the cytosol. NCAIR synthetase and NCAIR mutase, encoded by k141_623_133 and k141_623_134.
- ATP + Pyridoxamine -> ADP + Pyridoxamine 5'-phosphate + H+ in the cytosol. ATP pyridoxal 5'-phosphotransferase, encoded by k141_182_18.
- ATP + CO2 + Ammonium -> ADP + Carbamoyl phosphate + 2 H+ in the cytosol. Carbamate kinase, encoded by k141_646_35.
- L-Aspartate + Carbamoyl phosphate -> N-Carbamoyl-L-aspartate + H+ + Phosphate in the cytosol. Aspartate carbamoyltransferase, encoded by k141_1349_11.
- Cytidine + DTTP <-> CMP + DTDP + H+ in the cytosol. DTTP cytidine 5'-phosphotransferase, encoded by k141_271_49.
- DTTP + NAD+ <-> DTDP + NADP+ + H+ in the cytosol. NAD kinase dTTP, encoded by k141_1359_39.
- CMP + H2O + H+ -> Ammonium + UMP in the cytosol. CMP deaminase (EC 3.5.4.12), encoded by k141_623_94.
- ATP + Ammonium + UTP -> ADP + CTP + 2 H+ + Phosphate in the cytosol. CTP synthase  NH3 (EC 6.3.4.2), encoded by k141_565_9.
- ATP + Cytidine -> ADP + CMP + H+ in the cytosol. Cytidine kinase (ATP), encoded by k141_271_49.
- Cytidine + GTP -> CMP + GDP + H+ in the cytosol. Cytidine kinase (GTP), encoded by k141_271_49.
- Cytidine + DGTP <-> CMP + DGDP + H+ in the cytosol. Cytidylate kinase (dCMP,dGTP), encoded by k141_271_49.
- Cytidine + DATP -> CMP + DADP + H+ in the cytosol. DATP cytidine 5'-phosphotransferase, encoded by k141_271_49.
- ATP + Deoxyadenosine -> ADP + DAMP + H+ in the cytosol. Deoxyadenosine kinase, encoded by k141_853_26.
- DATP + Uridine -> DADP + UMP + H+ in the cytosol. DATP uridine 5'-phosphotransferase, encoded by k141_271_49.
- Cytidine + DCTP -> CMP + DCDP + H+ in the cytosol. DCTP cytidine 5'-phosphotransferase, encoded by k141_271_49.
- ATP + Deoxyguanosine -> ADP + DGMP + H+ in the cytosol. ATP deoxyguanosine 5'-phosphotransferase, encoded by k141_853_26.
- DGTP + Uridine -> DGDP + UMP + H+ in the cytosol. DGTP uridine 5'-phosphotransferase, encoded by k141_271_49.
- (S)-Dihydroorotate + NAD+ -> H+ + NADH + Orotate in the cytosol. Dihydoorotic acid dehydrogenase NAD, encoded by k141_1349_6 and k141_1349_7.
- ATP + Deoxyribose -> 2-Deoxy-D-ribose 5-phosphate + ADP + H+ in the cytosol. Deoxyribokinase, encoded by k141_1665_31.
- DTTP + Uridine -> DTDP + UMP + H+ in the cytosol. DTTP uridine 5'-phosphotransferase, encoded by k141_271_49.
- Cytidine + DUTP -> CMP + DUDP + H+ in the cytosol. DUTP cytidine 5'-phosphotransferase, encoded by k141_271_49.
- Deoxyuridine + Phosphate <-> 2-Deoxy-D-ribose 1-phosphate + Uracil in the cytosol. Deoxyuridine phosphorylase, encoded by k141_82_14 or k141_82_23.
- Deoxyadenosine + Phosphate <-> 2-Deoxy-D-ribose 1-phosphate + Adenine in the cytosol. Purine-nucleoside phosphorylase (Deoxyadenosine), encoded by k141_82_14.
- Deoxyguanosine + Phosphate <-> 2-Deoxy-D-ribose 1-phosphate + Guanine in the cytosol. Purine-nucleoside phosphorylase (Deoxyguanosine), encoded by k141_82_14.
- Deoxyinosine + Phosphate <-> 2-Deoxy-D-ribose 1-phosphate + Hypoxanthine in the cytosol. Purine-nucleoside phosphorylase (Deoxyinosine), encoded by k141_82_14.
- Inosine + Phosphate <-> Hypoxanthine + Alpha-D-Ribose 1-phosphate in the cytosol. Purine-nucleoside phosphorylase (Inosine), encoded by k141_82_14.
- Adenosine + Phosphate <-> Adenine + Alpha-D-Ribose 1-phosphate in the cytosol. Purine-nucleoside phosphorylase (Adenosine), encoded by k141_82_14.
- Phosphate + Xanthosine <-> Alpha-D-Ribose 1-phosphate + Xanthine in the cytosol. Purine-nucleoside phosphorylase (Xanthosine), encoded by k141_82_14.
- Cytidine + Phosphate <-> Cytosine + Alpha-D-Ribose 1-phosphate in the cytosol. Pyrimidine-nucleoside phosphorylase (cytosine), encoded by k141_82_23.
- DUTP + Uridine -> DUDP + UMP + H+ in the cytosol. DUTP uridine 5'-phosphotransferase, encoded by k141_271_49.
- ATP + L-Glutamate + TRNA (Glu) -> AMP + L-Glutamyl-tRNA(Glu) + Diphosphate in the cytosol. Glutamyl-tRNA synthetase, encoded by k141_346_6.
- 5-Methylcytosine + H2O + H+ -> Ammonium + Thymine in the cytosol. 5-Methylcytosine aminohydrolase (EC 3.5.4.1), encoded by k141_639_45.
- DITP(4-) + H2O -> DIMP C10H12N4O7P + Diphosphate + H+ in the cytosol. Nucleoside triphosphate pyrophosphorylase (ditp), encoded by k141_339_12.
- H2O + XTP -> Diphosphate + Xanthosine 5'-phosphate + H+ in the cytosol. Nucleoside triphosphate pyrophosphorylase (xtp), encoded by k141_339_12.
- DGTP + H2O -> DGMP + Diphosphate + H+ in the cytosol. Nucleoside triphosphate pyrophosphorylase (dgtp), encoded by k141_339_12.
- GTP + H2O -> GMP + Diphosphate + H+ in the cytosol. Nucleoside triphosphate pyrophosphorylase (gtp), encoded by k141_339_12.
- H2O + UTP -> Diphosphate + UMP + H+ in the cytosol. Nucleoside triphosphate pyrophosphorylase (utp), encoded by k141_339_12.
- H2O + ITP -> IMP + Diphosphate + H+ in the cytosol. Nucleoside triphosphate pyrophosphorylase (itp), encoded by k141_339_12.
- Guanosine + Phosphate -> Guanine + Alpha-D-Ribose 1-phosphate in the cytosol. Purine-nucleoside phosphorylase (Guanosine), encoded by k141_82_14.
- Phosphate + Uridine -> Alpha-D-Ribose 1-phosphate + Uracil in the cytosol. Pyrimidine-nucleoside phosphorylase (uracil), encoded by k141_82_23.
- Cytidine + UTP -> CMP + UDP + H+ in the cytosol. UTP cytidine 5'-phosphotransferase, encoded by k141_271_49.
- DCTP + Uridine -> DCDP + UMP + H+ in the cytosol. DCTP uridine 5'-phosphotransferase, encoded by k141_271_49.
- Uridine + UTP -> UDP + UMP + H+ in the cytosol. UTP uridine 5'-phosphotransferase, encoded by k141_271_49.
- ATP + Uridine -> ADP + UMP + H+ in the cytosol. Uridine kinase (ATP:Uridine), encoded by k141_271_49.
- GTP + Uridine -> GDP + UMP + H+ in the cytosol. Uridine kinase (GTP:Uridine), encoded by k141_271_49.
- ITP + Uridine -> IDP + UMP + H+ in the cytosol. Uridine kinase (ITP:Uridine), encoded by k141_271_49.
- Cytidine + ITP -> CMP + IDP + H+ in the cytosol. ITP cytidine 5'-phosphotransferase, encoded by k141_256_78.